Oscillatoria-nigro-viridis (paromita98/RECONSTRUCTION-OF-GENOME-SCALE-METABOLIC-MODEL): sucrose degradation III (sucrose invertase)
Organism: an organism or community that the file does not name
12 reactions and 2 genes.

- H2O + Sucrose → D-Glucose + D-Fructose in the cytosol. sucrose glucohydrolase (EC 3.2.1.20), encoded by NC_019729_1_2926760_2928193. KEGG R00801, R06087; MetaNetX MNXR104638.
- D-Glucose + ATP → H+ + ADP + D-glucose-6-phosphate in the cytosol. ATP:D-glucose 6-phosphotransferase (EC 2.7.1.1, 2.7.1.2), no gene assigned. KEGG R00299; MetaNetX MNXR100612.
- D-glucose-6-phosphate ⇌ D-fructose-6-phosphate in the cytosol. D-glucose-6-phosphate aldose-ketose-isomerase (EC 5.3.1.9), encoded by NC_019729_1_5842249_5843790. KEGG R00771; MetaNetX MNXR106678.
- beta-D-Glucose 6-phosphate ⇌ D-fructose-6-phosphate in the cytosol. beta-D-Glucose 6-phosphate ketol-isomerase (EC 5.3.1.9), encoded by NC_019729_1_5842249_5843790.
- D-glucose-6-phosphate ⇌ beta-D-Glucose 6-phosphate in the cytosol. alpha-D-Glucose 6-phosphate ketol-isomerase (EC 5.3.1.9), encoded by NC_019729_1_5842249_5843790.
- ATP + D-Fructose → H+ + ADP + D-fructose-6-phosphate in the cytosol. ATP:D-fructose 6-phosphotransferase (EC 2.7.1.4), no gene assigned. KEGG R00760; MetaNetX MNXR106668.
- ATP + D-Fructose → H+ + ADP + 6-O-phosphonato-beta-D-fructofuranose in the cytosol. ATP:D-fructose 6-phosphotransferase (EC 2.7.1.4), no gene assigned.
- 6-O-phosphonato-alpha-D-glucopyranose ⇌ 6-O-phosphonato-beta-D-fructofuranose in the cytosol. alpha-D-Glucose 6-phosphate ketol-isomerase (EC 5.3.1.9), encoded by NC_019729_1_5842249_5843790.
- ATP + beta-D-Glucose → H+ + ADP + beta-D-Glucose 6-phosphate in the cytosol. ATP:beta-D-glucose 6-phosphotransferase (EC 2.7.1.1, 2.7.1.2), no gene assigned. KEGG R01600; MetaNetX MNXR107081.
- H2O + Sucrose → ALPHA-D-GLUCOSE + FRUCTOSE in the cytosol. sucrose alpha-glucohydrolase (EC 3.2.1.26, 3.2.1.48), no gene assigned.
- ATP + ALPHA-D-GLUCOSE → H+ + ADP + 6-O-phosphonato-alpha-D-glucopyranose in the cytosol. ATP:alpha-D-glucose 6-phosphotransferase (EC 2.7.1.1, 2.7.1.2), no gene assigned.
- ATP + FRUCTOSE → H+ + ADP + 6-O-phosphonato-beta-D-fructofuranose in the cytosol. ATP:D-fructose 6-phosphotransferase (EC 2.7.1.4), no gene assigned.